One subsystem of Path2Models BMID000000142039, a genome-scale metabolic model of Renibacterium salmoninarum (strain ATCC 33209 / DSM 20767 / JCM 11484 / NBRC 15589 / NCIMB 2235): 18 reactions and 27 genes.
The model assigns no subsystems; reactions are grouped by the KEGG pathway of their KEGG reaction, so a group may be only a fragment of its pathway. Arrows are two-way because the pipeline did not curate directions.

1. D-fructose-1,6-bisphosphate D-glyceraldehyde-3-phosphate-lyase (glycerone-phosphate-forming), EC 4.1.2.13
   D-fructofuranose 1,6-bisphosphate(4-) <-> D-glyceraldehyde 3-phosphate + glycerone phosphate  (intracellular)
   Genes: RSal33209_3394 or MetaCyc_GHX1_3394_MONOMER

2. D-glyceraldehyde-3-phosphate:NAD+ oxidoreductase (phosphorylating), EC 1.2.1.12, 1.2.1.13, 1.2.1.59
   H(+) + NADH(2-) + 3-phosphonato-D-glyceroyl phosphate(4-) <-> D-glyceraldehyde 3-phosphate + NAD(+) + phosphate  (intracellular)
   Genes: RSal33209_2271 or RSal33209_3317 or MetaCyc_GHX1_3317_MONOMER

3. D-glyceraldehyde-3-phosphate aldose-ketose-isomerase, EC 5.3.1.1
   glycerone phosphate <-> D-glyceraldehyde 3-phosphate  (intracellular)
   Genes: RSal33209_2255 or MetaCyc_GHX1_2255_MONOMER

4. Sedoheptulose-7-phosphate:D-glyceraldehyde-3-phosphate glycolaldehyde transferase, EC 2.2.1.1
   sedoheptulose 7-phosphate(2-) + D-glyceraldehyde 3-phosphate <-> D-xylulose 5-phosphate(2-) + D-ribose 5-phosphate  (intracellular)
   Genes: RSal33209_2246 or MetaCyc_GHX1_2246_MONOMER

5. D-ribose-5-phosphate aldose-ketose-isomerase, EC 5.3.1.20, 5.3.1.6
   D-ribulose 5-phosphate(2-) <-> D-ribose 5-phosphate  (intracellular)
   Genes: RSal33209_3275 or MetaCyc_GHX1_3275_MONOMER

6. D-Ribulose-5-phosphate 3-epimerase, EC 5.1.3.1
   D-xylulose 5-phosphate(2-) <-> D-ribulose 5-phosphate(2-)  (intracellular)
   Genes: RSal33209_2351 or MetaCyc_GHX1_2351_MONOMER

7. D-Fructose 6-phosphate:D-glyceraldehyde-3-phosphate glycolaldehyde transferase, EC 2.2.1.1
   D-xylulose 5-phosphate(2-) + D-erythrose 4-phosphate(2-) <-> D-glyceraldehyde 3-phosphate + beta-D-fructofuranose 6-phosphate(2-)  (intracellular)
   Genes: RSal33209_2246 or MetaCyc_GHX1_2246_MONOMER

8. D-glyceraldehyde-3-phosphate:NADP+ oxidoreductase (phosphorylating), EC 1.2.1.13, 1.2.1.59
   H(+) + 3-phosphonato-D-glyceroyl phosphate(4-) + NADPH <-> NADP(+) + D-glyceraldehyde 3-phosphate + phosphate  (intracellular)
   Genes: RSal33209_2271 or RSal33209_3317

9. (S)-Malate:NADP+ oxidoreductase(oxaloacetate-decarboxylating), EC 1.1.1.38, 1.1.1.39, 1.1.1.40, 4.1.1.3
   CO(2) + pyruvate + NADPH <-> NADP(+) + (S)-malate  (intracellular)
   Genes: MetaCyc_GHX1_2445_MONOMER

10. (S)-malate:NAD+ oxidoreductase (decarboxylating), EC 1.1.1.38, 1.1.1.39, 1.1.1.40, 4.1.1.3
   NAD(+) + (S)-malate <-> NADH(2-) + CO(2) + pyruvate  (intracellular)
   Genes: RSal33209_2445 or MetaCyc_GHX1_2445_MONOMER

11. ATP:oxaloacetate carboxy-lyase (transphosphorylating;phosphoenolpyruvate-forming), EC 4.1.1.49
   CO(2) + ADP + phosphoenolpyruvate <-> ATP + oxaloacetate  (intracellular)
   Genes: RSal33209_0029

12. L-Aspartate:2-oxoglutarate aminotransferase, EC 2.6.1.1
   oxaloacetate + L-glutamate <-> 2-oxoglutarate + L-aspartate(1-)  (intracellular)
   Genes: RSal33209_0658 or RSal33209_1148 or MetaCyc_GHX1_658_MONOMER or MetaCyc_GHX1_984_MONOMER or MetaCyc_GHX1_1779_MONOMER

13. L-Alanine:2-oxoglutarate aminotransferase, EC 2.6.1.2
   pyruvate + L-glutamate <-> 2-oxoglutarate + L-alanine zwitterion  (intracellular)
   Genes: RSal33209_1148 or RSal33209_2832 or RSal33209_0658

14. phosphate:oxaloacetate carboxy-lyase (adding phosphate;phosphoenolpyruvate-forming), EC 4.1.1.31
   H(+) + oxaloacetate + phosphate <-> CO(2) + H2O + phosphoenolpyruvate  (intracellular)
   Genes: RSal33209_0029

15. (S)-malate:NAD+ oxidoreductase, EC 1.1.1.299, 1.1.1.37, 1.1.1.38
   H(+) + NADH(2-) + oxaloacetate <-> NAD(+) + (S)-malate  (intracellular)

16. D-Fructose-1,6-bisphosphate 1-phosphohydrolase, EC 3.1.3.11
   H2O + D-fructofuranose 1,6-bisphosphate(4-) <-> beta-D-fructofuranose 6-phosphate(2-) + phosphate  (intracellular)
   Genes: RSal33209_3028 or RSal33209_0973 or MetaCyc_GHX1_3028_MONOMER

17. Sedoheptulose 1,7-bisphosphate D-glyceraldehyde-3-phosphate-lyase, EC 4.1.2.-, 4.1.2.13
   D-erythrose 4-phosphate(2-) + glycerone phosphate <-> sedoheptulose 1,7-bisphosphate(4-)  (intracellular)
   Genes: RSal33209_3394

18. ATP:3-phospho-D-glycerate 1-phosphotransferase, EC 2.7.2.3
   3-phosphonato-D-glyceroyl phosphate(4-) + ADP <-> 3-phospho-D-glycerate + ATP  (intracellular)
   Genes: RSal33209_2270 or MetaCyc_GHX1_2270_MONOMER

Subsystem: Carbon fixation in photosynthetic organisms